One subsystem of 2702.528 (emmamglass/bacterialvaginosis_interactions), a genome-scale metabolic model of Gardnerella vaginalis: 11 reactions and 4 genes.
The model file names no subsystems; reactions are grouped by the subsystem or pathway that their identifiers have in BiGG, VMH, KEGG or MetaCyc, so a group may be only a fragment of its pathway.
Gene identifiers with a prefix, such as lor:AYI71_00225, appear to be sequence matches in KEGG and can belong to other species.

reaction | equation | compartment | EC | gene rule | PMID
(2S,3S)-3-hydroxy-2-methylbutanoyl-CoA:NAD+ oxidoreductase | 2-methyl-3-hydroxy-butyryl-CoA + NAD <-> 2-Methylacetoacetyl-CoA + NADH + H+ | cytosol | 1.1.1.178, 1.1.1.35 | lor:AYI71_00225 or lru:HMPREF0538_21246 | -
3-Hydroxy-2-methylpropanoate:NAD+ oxidoreductase | (2R)-3-hydroxy-2-methylpropanoate + NAD <-> (2S)-2-methyl-3-oxopropanoate + NADH + H+ | cytosol | 1.1.1.31, 1.1.1.35 | lor:AYI71_00225 or lru:HMPREF0538_21246 | -
(S)-3-Hydroxyisobutyryl-CoA hydro-lyase | Methacrylyl-CoA + H2O <-> (S)-3-Hydroxyisobutyryl-CoA | cytosol | 4.2.1.17 | dex:HWD60_13890 | -
Enoyl-Coa Hydratase, 3-Hydroxyisovaleryl-Coa Forming | Dimethylacryloyl-CoA + H2O <-> 3-Hydroxyisovaleryl-CoA | cytosol | 4.2.1.17 | dex:HWD60_13890 | -
Unsaturated Acyl-Coa Hydratase | 2-methyl-3-hydroxy-butyryl-CoA <-> Tiglyl-CoA + H2O | cytosol | 4.2.1.17 | dex:HWD60_13890 | -
L-Isoleucine:2-oxoglutarate aminotransferase | L-Isoleucine + 2-Oxoglutarate <-> L-Glutamate + 3MOP | cytosol | 2.6.1.42 | - | -
Valine Transaminase | 2-Oxoglutarate + L-Valine <-> L-Glutamate + 3-Methyl-2-oxobutanoate | cytosol | 2.6.1.42, 2.6.1.6 | - | -
3-methyl-2-oxobutanoate dehydrogenase | TPP + H+ + 3-Methyl-2-oxobutanoate <-> CO2 + 2-Methyl-1-hydroxypropyl-TPP | cytosol | 1.2.4.4 | ara:Arad_3395 | -
3-methyl-2-oxobutanoate dehydrogenase, 2-Methyl-1-hydroxypropyl-ThPP transforming | 2-Methyl-1-hydroxypropyl-TPP + Lipoamide <-> TPP + S-(2-Methylpropionyl)-dihydrolipoamide | cytosol | 1.2.4.4 | ara:Arad_3395 | -
3-methyl-2-oxobutanoate dehydrogenase, 4-Methyl-2-oxopentanoate transforming | 4MOP + TPP + H+ <-> 3-Methyl-1-hydroxybutyl-TPP + CO2 | cytosol | 1.2.4.4 | ara:Arad_3395 | -
3-methyl-2-oxobutanoate dehydrogenase, 3-Methyl-2-oxopentanoate transforming | 3MOP + TPP + H+ <-> 2-Methyl-1-hydroxybutyl-TPP + CO2 | cytosol | 1.2.4.4 | ara:Arad_3395 | -

Subsystem: Valine, leucine and isoleucine degradation